AGORA2 Escherichia coli 97 0007: Others
Organism: Escherichia coli 97 0007
6 reactions and 8 genes.

1. Carnityl-CoA dehydratse (CRNCDH), EC 4.2.1.149
   L-Carnitinyl-CoA <=> crotonobetainyl-CoA + Water  (cytosol)
   Genes: WP_001303785.1 or BD66_RS22690

2. 2,3-dihydroxybenzoate adenylate synthase (DHBS), EC 2.7.7.58
   2,3-Dihydroxybenzoate + ATP + proton => (2,3-Dihydroxybenzoyl)adenylate + Diphosphate  (cytosol)
   Genes: BD66_RS20015

3. Protein arginine iminohydrolase (PARGIH)
   L-Arginyl-Protein + Water + proton <=> Ammonium + Protein L-citrulline  (cytosol)
   Genes: BD66_RS20325

4. NADPH protein-disulfide oxidoreductase (PRODTHLOX)
   Nicotinamide adenine dinucleotide phosphate + Protein dithiol <=> proton + Nicotinamide adenine dinucleotide phosphate - reduced + Protein disulfide  (cytosol)
   Genes: BD66_RS01485

5. triphosphoribosyl-dephospho-CoA synthase (TPRDPCOAS)
   ATP + Dephospho-CoA + proton <=> Adenine + 2-(5-triphosphoribosyl)-3-dephospho-CoA  (cytosol)
   Genes: BD66_RS09950 or WP_001295473.1

6. Peptide-methionine thioredoxin-disulfide S-oxidoreductase (TRDOXOX)
   Water + Peptide-L-methionine + Oxidized thioredoxin <=> Peptide-L-methionine (R)-S-oxide + Reduced thioredoxin  (cytosol)
   Genes: BD66_RS13660

Genes: WP_001303785.1, BD66_RS22690, BD66_RS20015, BD66_RS20325, BD66_RS01485, BD66_RS09950, WP_001295473.1, BD66_RS13660